# Glycolysis / Gluconeogenesis - Streptococcus pneumoniae ST556 (serotype 19F)
KEGG pathway snd00010
Organism: Streptococcus pneumoniae ST556 (serotype 19F) (Prokaryotes > Bacteria > Bacilli > Streptococcus)
Projected from a reference pathway through KEGG orthologs, so not all of it need apply to this organism.
Class: Metabolism > Carbohydrate metabolism

Glycolysis is the process of converting glucose into pyruvate and generating small amounts of ATP (energy) and NADH (reducing power). It is a central pathway that produces important precursor metabolites: six-carbon compounds of glucose-6P and fructose-6P and three-carbon compounds of glycerone-P, glyceraldehyde-3P, glycerate-3P, phosphoenolpyruvate, and pyruvate. Acetyl-CoA, another important precursor metabolite, is produced by oxidative decarboxylation of pyruvate. When the enzyme genes of this pathway are examined in completely sequenced genomes, the reaction steps of three-carbon compounds from glycerone-P to pyruvate form a conserved core module, which is found in almost all organisms and which sometimes contains operon structures in bacterial genomes. Gluconeogenesis is a synthesis pathway of glucose from noncarbohydrate precursors. It is essentially a reversal of glycolysis with minor variations of alternative paths.

## Glycolysis (Embden-Meyerhof pathway), glucose => pyruvate (module M00001, complete in this genome)
(1) alpha-D-Glucose => alpha-D-Glucose 6-phosphate. ATP + alpha-D-Glucose <=> ADP + alpha-D-Glucose 6-phosphate (R01786, EC 2.7.1.2). Catalysed by glucokinase: MYY_0713.
(2) alpha-D-Glucose 6-phosphate <=> D-Fructose 6-phosphate (R13199, EC 5.3.1.9). Catalysed by glucose-6-phosphate isomerase: pgi (MYY_1989).
(3) D-Fructose 6-phosphate => D-Fructose 1,6-bisphosphate. ATP + D-Fructose 6-phosphate <=> ADP + D-Fructose 1,6-bisphosphate (R00756, EC 2.7.1.11). Catalysed by 6-phosphofructokinase 1: MYY_1301.
(4) D-Fructose 1,6-bisphosphate <=> Glycerone phosphate + D-Glyceraldehyde 3-phosphate (R01068, EC 4.1.2.13). Catalysed by fructose-bisphosphate aldolase, class II: MYY_0655.
(5) Glycerone phosphate <=> D-Glyceraldehyde 3-phosphate. D-Glyceraldehyde 3-phosphate <=> Glycerone phosphate (R01015, EC 5.3.1.1). Catalysed by triosephosphate isomerase (TIM): MYY_1507.
(6) D-Glyceraldehyde 3-phosphate <=> 3-Phospho-D-glyceroyl phosphate. D-Glyceraldehyde 3-phosphate + Orthophosphate + NAD+ <=> 3-Phospho-D-glyceroyl phosphate + NADH + H+ (R01061, EC 1.2.1.12). Catalysed by glyceraldehyde 3-phosphate dehydrogenase (phosphorylating): MYY_1934.
(7) 3-Phospho-D-glyceroyl phosphate <=> 3-Phospho-D-glycerate. ATP + 3-Phospho-D-glycerate <=> ADP + 3-Phospho-D-glyceroyl phosphate (R01512, EC 2.7.2.3). Catalysed by phosphoglycerate kinase: MYY_0565.
(8) 3-Phospho-D-glycerate <=> 2-Phospho-D-glycerate. 2-Phospho-D-glycerate <=> 3-Phospho-D-glycerate (R01518, EC 5.4.2.11). Catalysed by 2,3-bisphosphoglycerate-dependent phosphoglycerate mutase: MYY_1580.
(9) 2-Phospho-D-glycerate <=> Phosphoenolpyruvate. 2-Phospho-D-glycerate <=> Phosphoenolpyruvate + H2O (R00658, EC 4.2.1.11). Catalysed by enolase 1/2/3: MYY_1175.
(10) Phosphoenolpyruvate => Pyruvate. ATP + Pyruvate <=> ADP + Phosphoenolpyruvate (R00200, EC 2.7.1.40). Catalysed by pyruvate kinase: MYY_1300.

## Pyruvate oxidation, pyruvate => acetyl-CoA (module M00307, complete in this genome)
(1) Pyruvate + Thiamin diphosphate => 2-(alpha-Hydroxyethyl)thiamine diphosphate. Pyruvate + Thiamin diphosphate <=> 2-(alpha-Hydroxyethyl)thiamine diphosphate + CO2 (R00014, EC 1.2.4.1). Catalysed by pyruvate dehydrogenase E1 component subunit alpha: MYY_1192; pyruvate dehydrogenase E1 component subunit beta: MYY_1191.
(2) 2-(alpha-Hydroxyethyl)thiamine diphosphate + Enzyme N6-(lipoyl)lysine <=> [Dihydrolipoyllysine-residue acetyltransferase] S-acetyldihydrolipoyllysine + Thiamin diphosphate (R03270, EC 1.2.4.1). Catalysed by pyruvate dehydrogenase E1 component subunit alpha: MYY_1192; pyruvate dehydrogenase E1 component subunit beta: MYY_1191.
(3) [Dihydrolipoyllysine-residue acetyltransferase] S-acetyldihydrolipoyllysine <=> Acetyl-CoA + Enzyme N6-(dihydrolipoyl)lysine. Acetyl-CoA + Enzyme N6-(dihydrolipoyl)lysine <=> CoA + [Dihydrolipoyllysine-residue acetyltransferase] S-acetyldihydrolipoyllysine (R02569, EC 2.3.1.12). Catalysed by pyruvate dehydrogenase E2 component (dihydrolipoyllysine-residue acetyltransferase): MYY_1190.
Alternative to steps 1-3: Pyruvate => Acetyl-CoA. Pyruvate + CoA + NAD+ <=> Acetyl-CoA + CO2 + NADH + H+ (R00209, EC 1.2.1.104). Catalysed by pyruvate dehydrogenase E1 component subunit alpha: MYY_1192; pyruvate dehydrogenase E1 component subunit beta: MYY_1191; dihydrolipoyl dehydrogenase: MYY_1189; pyruvate dehydrogenase E2 component (dihydrolipoyllysine-residue acetyltransferase): MYY_1190.
(4) Enzyme N6-(dihydrolipoyl)lysine <=> Enzyme N6-(lipoyl)lysine. Enzyme N6-(dihydrolipoyl)lysine + NAD+ <=> Enzyme N6-(lipoyl)lysine + NADH + H+ (R07618, EC 1.8.1.4). Catalysed by dihydrolipoyl dehydrogenase: MYY_1189.

## Further reactions
alpha-D-Glucose <=> beta-D-Glucose (R01602, EC 5.1.3.3). Catalysed by aldose 1-epimerase: MYY_0140.
beta-D-Glucose => beta-D-Glucose 6-phosphate. ATP + beta-D-Glucose <=> ADP + beta-D-Glucose 6-phosphate (R01600, EC 2.7.1.2). Catalysed by glucokinase: MYY_0713.
alpha-D-Glucose 6-phosphate <=> beta-D-Glucose 6-phosphate (R02739, EC 5.3.1.9). Catalysed by glucose-6-phosphate isomerase: pgi.
alpha-D-Glucose 6-phosphate <=> beta-D-Fructose 6-phosphate (R02740, EC 5.3.1.9). Catalysed by glucose-6-phosphate isomerase: pgi.
D-Glyceraldehyde 3-phosphate => 3-Phospho-D-glycerate. D-Glyceraldehyde 3-phosphate + NADP+ + H2O <=> 3-Phospho-D-glycerate + NADPH + H+ (R01058, EC 1.2.1.9). Catalysed by glyceraldehyde-3-phosphate dehydrogenase (NADP+): MYY_1167.
(S)-Lactate <=> Pyruvate. (S)-Lactate + NAD+ <=> Pyruvate + NADH + H+ (R00703, EC 1.1.1.27). Catalysed by L-lactate dehydrogenase: MYY_1019.
Ethanol <=> Acetaldehyde. Ethanol + NAD+ <=> Acetaldehyde + NADH + H+ (R00754, EC 1.1.1.1). Catalysed by acetaldehyde dehydrogenase / alcohol dehydrogenase: MYY_1945; alcohol dehydrogenase, propanol-preferring: adhP (MYY_0364).
D-Glucose 1-phosphate => alpha-D-Glucose. D-Glucose 1-phosphate + H2O <=> alpha-D-Glucose + Orthophosphate (R00947, EC 3.1.3.10). Catalysed by glucose-1-phosphatase: MYY_1835.
D-Glucose 1-phosphate <=> alpha-D-Glucose 6-phosphate (R00959, EC 5.4.2.2). Catalysed by phosphoglucomutase: MYY_1427.
D-Glucose => alpha-D-Glucose 6-phosphate. Protein N(pi)-phospho-L-histidine + D-Glucose <=> Protein histidine + alpha-D-Glucose 6-phosphate (R02738, EC 2.7.1.199). Catalysed by glucose PTS system EIICB or EIICBA component: MYY_1607.
Salicin 6-phosphate => beta-D-Glucose 6-phosphate. Salicin 6-phosphate + H2O <=> Salicyl alcohol + beta-D-Glucose 6-phosphate (R05134, EC 3.2.1.86). Catalysed by 6-phospho-beta-glucosidase: MYY_0346, MYY_0387, MYY_0632, MYY_1941.
Arbutin 6-phosphate => beta-D-Glucose 6-phosphate. Arbutin 6-phosphate + H2O <=> Hydroquinone + beta-D-Glucose 6-phosphate (R05133, EC 3.2.1.86). Catalysed by 6-phospho-beta-glucosidase: MYY_0346, MYY_0387, MYY_0632, MYY_1941.

## Modules complete in this genome
Glycolysis, core module involving three-carbon compounds (M00002)
Glycolysis (Embden-Meyerhof pathway), glucose => pyruvate (M00001)
Pyruvate oxidation, pyruvate => acetyl-CoA (M00307)
